. (ModelSEED/MicrobiomeNotebooks): Purine metabolism
Organism: Hoylesella buccalis ATCC 35310
63 reactions and 43 genes.
The model file names no subsystems; reactions are grouped by the subsystem or pathway that their identifiers have in BiGG, VMH, KEGG or MetaCyc, so a group may be only a fragment of its pathway.

- H2O + XTP -> PPi + 2 H+ + XMP in the cytosol. XTP pyrophosphohydrolase (EC 3.6.1.-, 3.6.1.19, 3.6.1.66), encoded by NPJBCH_11130.
- H2O + ATP + L-Glutamine + XMP -> PPi + AMP + L-Glutamate + 3 H+ + GMP in the cytosol. Xanthosine-5'-phosphate:L-glutamine amido-ligase (AMP-forming) (EC 6.3.5.2), encoded by NPJBCH_04195 or NPJBCH_04195.
- H2O + GMP -> Phosphate + Guanosine in the cytosol. Guanosine 5'-monophosphate phosphohydrolase (EC 3.1.3.5), encoded by NPJBCH_02790 or NPJBCH_07485 or NPJBCH_07490 or NPJBCH_13520 or NPJBCH_12230.
- Phosphate + Guanosine <-> Guanine + Ribose 1-phosphate in the cytosol. guanosine:phosphate alpha-D-ribosyltransferase (EC 2.4.2.1, 2.4.2.15), encoded by NPJBCH_03155 or NPJBCH_03420.
- PRPP + Guanine -> PPi + H+ + GMP in the cytosol. GMP:diphosphate 5-phospho-alpha-D-ribosyltransferase (EC 2.4.2.22, 2.4.2.7, 2.4.2.8), encoded by NPJBCH_07620.
- ATP + H+ + GMP <-> ADP + GDP in the cytosol. ATP:GMP phosphotransferase (EC 2.7.4.8), encoded by NPJBCH_12120.
- Phosphate + Deoxyguanosine <-> Guanine + deoxyribose-1-phosphate in the cytosol. Deoxyguanosine:orthophosphate ribosyltransferase (EC 2.4.2.1, 2.4.2.4), encoded by NPJBCH_03155 or NPJBCH_03420.
- H2O + H+ + Guanine -> NH3 + XAN in the cytosol. Guanine aminohydrolase (EC 3.5.4.3), encoded by NPJBCH_12550.
- PRPP + XAN -> PPi + H+ + XMP in the cytosol. XMP:pyrophosphate phosphoribosyltransferase (EC 2.4.2.22, 2.4.2.8), encoded by NPJBCH_03995.
- H2O + XMP -> Phosphate + Xanthosine in the cytosol. Xanthosine 5'-phosphate phosphohydrolase (EC 3.1.3.5), encoded by NPJBCH_02790 or NPJBCH_07485 or NPJBCH_07490 or NPJBCH_13520 or NPJBCH_12230.
- Phosphate + Xanthosine <-> XAN + Ribose 1-phosphate in the cytosol. Xanthosine:orthophosphate ribosyltransferase (EC 2.4.2.-, 2.4.2.1), encoded by NPJBCH_03155 or NPJBCH_03420.
- Phosphate + Inosine <-> HYXN + Ribose 1-phosphate in the cytosol. inosine:phosphate alpha-D-ribosyltransferase (EC 2.4.2.1, 2.4.2.15), encoded by NPJBCH_03155 or NPJBCH_03420.
- PRPP + HYXN -> PPi + H+ + IMP in the cytosol. IMP:diphosphate phospho-D-ribosyltransferase (EC 2.4.2.8), encoded by NPJBCH_07620.
- GTP + L-Aspartate + IMP -> Phosphate + GDP + 2 H+ + Adenylosuccinate in the cytosol. IMP:L-aspartate ligase (GDP-forming) (EC 6.3.4.4), encoded by NPJBCH_03105.
- Adenylosuccinate <-> AMP + Fumarate in the cytosol. N6-(1,2-dicarboxyethyl)AMP AMP-lyase (fumarate-forming) (EC 4.3.2.2), encoded by NPJBCH_09480 or NPJBCH_09480.
- SAICAR <-> H+ + Fumarate + AICAR in the cytosol. 1-(5'-Phosphoribosyl)-5-amino-4-(N-succinocarboxamide)-imidazole AMP-lyase (EC 4.3.2.2), encoded by NPJBCH_09480.
- PPi + H+ + AICAR <-> PRPP + 5-Amino-4-imidazolecarboxyamide in the cytosol. 1-(5'-Phosphoribosyl)-5-amino-4-imidazolecarboxamide:pyrophosphate phosphoribosyltransferase (EC 2.4.2.7), encoded by NPJBCH_11285.
- PRPP + Adenine -> PPi + AMP + H+ in the cytosol. AMP:diphosphate phospho-D-ribosyltransferase (EC 2.4.2.7, 2.4.2.8), encoded by NPJBCH_11285.
- H2O + L-Glutamine + PRPP -> PPi + L-Glutamate + H+ + 5-Phosphoribosylamine in the cytosol. 5-phosphoribosylamine:diphosphate phospho-alpha-D-ribosyltransferase (glutamate-amidating) (EC 2.4.2.14), encoded by NPJBCH_04075 or NPJBCH_11750.
- ATP + Glycine + 5-Phosphoribosylamine -> ADP + Phosphate + H+ + GAR in the cytosol. 5-Phospho-D-ribosylamine:glycine ligase (ADP-forming) (EC 6.3.4.13), encoded by NPJBCH_01750.
- 10-Formyltetrahydrofolate + GAR <-> H+ + Tetrahydrofolate + N-Formyl-GAR in the cytosol. 10-Formyltetrahydrofolate:5'-phosphoribosylglycinamide formyltransferase (EC 2.1.2.2), encoded by NPJBCH_07140.
- 10-Formyltetrahydrofolate + AICAR <-> Tetrahydrofolate + FAICAR in the cytosol. 10-Formyltetrahydrofolate:5'-phosphoribosyl-5-amino-4-imidazolecarboxamide formyltransferase (EC 2.1.2.3), encoded by NPJBCH_07465 or NPJBCH_07525.
- H2O + IMP <-> FAICAR in the cytosol. IMP 1,2-hydrolase (decyclizing) (EC 2.1.2.3, 3.5.4.10), encoded by NPJBCH_07465.
- H2O + ATP + L-Glutamine + N-Formyl-GAR -> ADP + Phosphate + L-Glutamate + H+ + 5'-Phosphoribosylformylglycinamidine in the cytosol. 5'-Phosphoribosylformylglycinamide:L-glutamine amido-ligase (ADP-forming) (EC 6.3.5.3), encoded by NPJBCH_12510 and NPJBCH_12510.
- ATP + 5'-Phosphoribosylformylglycinamidine -> ADP + Phosphate + H+ + AIR in the cytosol. 2-(Formamido)-N1-(5-phosphoribosyl)acetamidine cyclo-ligase (ADP-forming) (EC 6.3.3.1), encoded by NPJBCH_03775.
- H2O + IMP -> Phosphate + Inosine in the cytosol. Inosine 5'-monophosphate phosphohydrolase (EC 3.1.3.5, 3.1.3.99), encoded by NPJBCH_02790 or NPJBCH_07485 or NPJBCH_07490 or NPJBCH_13520 or NPJBCH_12230.
- H2O + NAD + IMP <-> NADH + H+ + XMP in the cytosol. IMP:NAD+ oxidoreductase (EC 1.1.1.205), encoded by NPJBCH_09545.
- Phosphate + Deoxyinosine <-> HYXN + deoxyribose-1-phosphate in the cytosol. Deoxyinosine:orthophosphate ribosyltransferase (EC 2.4.2.1, 2.4.2.4), encoded by NPJBCH_03155 or NPJBCH_03420.
- Phosphate + Deoxyadenosine <-> Adenine + deoxyribose-1-phosphate in the cytosol. Deoxyadenosine:orthophosphate ribosyltransferase (EC 2.4.2.1), encoded by NPJBCH_03155 or NPJBCH_03420.
- Phosphate + Adenosine <-> Adenine + Ribose 1-phosphate in the cytosol. Adenosine:phosphate alpha-D-ribosyltransferase (EC 2.4.2.1), encoded by NPJBCH_03155 or NPJBCH_03420.
- H2O + Guanosine 3',5'-bis(diphosphate) -> PPi + GDP in the cytosol. guanosine-3',5'-bis(diphosphate) 3'-diphosphohydrolase (EC 3.1.7.2), encoded by NPJBCH_04675 or NPJBCH_13495.
- H2O + ITP -> PPi + 2 H+ + IMP in the cytosol. Inosine 5'-triphosphate pyrophosphohydrolase (EC 3.6.1.-, 3.6.1.19, 3.6.1.8), encoded by NPJBCH_11130.
- ATP + AMP + H+ <-> 2 ADP in the cytosol. ATP:AMP phosphotransferase (EC 2.7.4.3), encoded by NPJBCH_07615.
- GTP + trdrd -> H2O + dGTP + trdox in the cytosol. 2'-Deoxyguanosine 5'-triphosphate:oxydized-thioredoxin 2'-oxidoreductase (EC 1.17.4.2), encoded by NPJBCH_07265.
- Pyruvate + dGTP <-> Phosphoenolpyruvate + H+ + dGDP in the cytosol. dGTP:pyruvate 2-O-phosphotransferase (EC 2.7.1.40), encoded by NPJBCH_03065.
- Pyruvate + dATP <-> Phosphoenolpyruvate + H+ + dADP in the cytosol. dATP:pyruvate 2-O-phosphotransferase (EC 2.7.1.40), encoded by NPJBCH_03065.
- ATP + H+ + dAMP <-> ADP + dADP in the cytosol. ATP:dAMP phosphotransferase (EC 2.7.4.11, 2.7.4.3), encoded by NPJBCH_07615.
- ATP + H+ + dGMP <-> ADP + dGDP in the cytosol. ATP:(d)GMP phosphotransferase (EC 2.7.4.12, 2.7.4.8), encoded by NPJBCH_12120.
- H2O + dGTP -> PPi + 2 H+ + dGMP in the cytosol. 2'-Deoxyguanosine 5'-triphosphate diphosphohydrolase (EC 3.6.1.-, 3.6.1.19), encoded by NPJBCH_02215.
- H2O + dGMP -> Phosphate + Deoxyguanosine in the cytosol. 2'-Deoxyguanosine 5'-monophosphate phosphohydrolase (EC 3.1.3.5), encoded by NPJBCH_02790 or NPJBCH_07485 or NPJBCH_07490 or NPJBCH_13520 or NPJBCH_12230.
- ATP + Deoxyguanosine -> ADP + H+ + dGMP in the cytosol. ATP:deoxyguanosine 5'-phosphotransferase (EC 2.7.1.113), encoded by ((NPJBCH_04245 or NPJBCH_04250) and (NPJBCH_04245 or NPJBCH_04250)) or NPJBCH_04245 or NPJBCH_04250.
- H2O + AMP -> Phosphate + Adenosine in the cytosol. Adenosine 5'-monophosphate phosphohydrolase (EC 3.1.3.5), encoded by NPJBCH_02790 or NPJBCH_07485 or NPJBCH_07490 or NPJBCH_13520.
- 5-phosphoribosyl-5-carboxyaminoimidazole <-> 5'-Phosphoribosyl-4-carboxy-5-aminoimidazole in the cytosol. 5-carboxyamino-1-(5-phospho-D-ribosyl)imidazole carboxymutase (EC 5.4.99.18), encoded by NPJBCH_11195.
- ATP + L-Aspartate + 5'-Phosphoribosyl-4-carboxy-5-aminoimidazole -> ADP + Phosphate + H+ + SAICAR in the cytosol. 1-(5-Phosphoribosyl)-5-amino-4-carboxyimidazole:L-aspartate ligase (ADP-forming) (EC 6.3.2.6), encoded by NPJBCH_03760.
- H2O + ADPribose -> AMP + 2 H+ + ribose-5-phosphate in the cytosol. ADPribose ribophosphohydrolase (EC 3.6.1.-, 3.6.1.13, 3.6.1.21), encoded by NPJBCH_13735.
- ADP + trdrd -> H2O + dADP + trdox in the cytosol. 2'-Deoxyadenosine 5'-diphosphate:oxidized-thioredoxin 2'-oxidoreductase (EC 1.17.4.1), encoded by NPJBCH_07805 or NPJBCH_07810.
- Pyruvate + GTP -> GDP + Phosphoenolpyruvate + H+ in the cytosol. GTP:pyruvate 2-O-phosphotransferase (EC 2.7.1.40), encoded by NPJBCH_03065.
- ATP + GTP -> AMP + 2 H+ + Guanosine 5'-triphosphate,3'-diphosphate in the cytosol. ATP:GTP 3'-diphosphotransferase (EC 2.7.6.5), encoded by NPJBCH_02015 or NPJBCH_13495 or NPJBCH_13495.
- ATP -> PPi + H+ + cAMP in the cytosol. ATP diphosphate-lyase (cyclizing; 3',5'-cyclic-AMP-forming) (EC 4.6.1.1), encoded by NPJBCH_08150 or NPJBCH_07955 or NPJBCH_08150.
- H2O + 2',3'-Cyclic AMP -> H+ + 3'-AMP in the cytosol. 2',3'-Cyclic AMP 3'-nucleotidohydrolase (EC 3.1.4.16), encoded by NPJBCH_02790.
- H2O + 2',3'-Cyclic GMP -> H+ + Gp in the cytosol. 2',3'-Cyclic GMP 3'-nucleotidohydrolase (EC 3.1.4.16), encoded by NPJBCH_02790.
- H2O + GTP -> Phosphate + GDP + H+ in the cytosol. GTP phosphohydrolase (vesicle-releasing) (EC 3.6.1.15, 3.6.1.5, 3.6.5.1), encoded by NPJBCH_13240.
- H2O + GTP -> PPi + 2 H+ + GMP in the cytosol. GTP diphosphohydrolase (diphosphate-forming) (EC 3.6.1.19, 3.6.1.8), encoded by NPJBCH_02215.
- GDP + trdrd -> H2O + dGDP + trdox in the cytosol. 2'-Deoxyguanosine 5'-diphosphate:oxidized-thioredoxin 2'-oxidoreductase (EC 1.17.4.1), encoded by NPJBCH_06980 or (NPJBCH_07810 and NPJBCH_07805).
- H2O + ATP -> PPi + AMP + 2 H+ in the cytosol. ATP diphosphohydrolase (diphosphate-forming) (EC 3.6.1.8), encoded by NPJBCH_02215.
- H2O + dITP -> PPi + 2 H+ + dIMP in the cytosol. 2'-Deoxyinosine-5'-triphosphate pyrophosphohydrolase (EC 3.6.1.-, 3.6.1.19), encoded by NPJBCH_11130.
- ATP + trdrd -> H2O + dATP + trdox in the cytosol. 2'-Deoxyadenosine 5'-triphosphate:oxydized-thioredoxin 2'-oxidoreductase (EC 1.17.4.2), encoded by NPJBCH_07265.
- 5-Hydroxy-2-oxo-4-ureido-2,5-dihydro-1H-imidazole-5-carboxylate -> CO2 + (R)-Allantoin in the cytosol. rxn04457, no gene assigned.
- ATP + H2O -> ADP + Phosphate + H+ in the cytosol. ATP hydrolysis (EC 3.6.1.15, 3.6.1.3, 3.6.1.5), no gene assigned.
- Adenosine 3-5-bisphosphate + Sulfate + 2 H+ -> H2O + 3-phosphoadenylylsulfate in the cytosol. 3'-phosphoadenylyl-sulfate sulfohydrolase (EC 3.6.1.9, 3.6.2.2), no gene assigned.
- ATP + GDP -> ADP + GTP in the cytosol. ATP:GDP phosphotransferase (EC 2.7.4.6), no gene assigned.
- ATP + Deoxyadenosine -> ADP + H+ + dAMP in the cytosol. ATP:deoxyadenosine 5'-phosphotransferase (EC 2.7.1.76), encoded by (NPJBCH_04245 or NPJBCH_04250) and (NPJBCH_04245 or NPJBCH_04250).
- H2O + dAMP -> Phosphate + Deoxyadenosine in the cytosol. 2'-Deoxyadenosine 5'-monophosphate phosphohydrolase (EC 3.1.3.5), encoded by NPJBCH_02790 or NPJBCH_07485 or NPJBCH_07490 or NPJBCH_13520 or NPJBCH_12230.